SRR9206366.asm1 (Gibbons-Lab/2021_microbiome_course_data): Cell Wall/Membrane/Envelope Metabolism
Organism: an organism or community that the file does not name
3 reactions and 3 genes.
The model file names no subsystems; reactions are grouped by the subsystem or pathway that their identifiers have in BiGG, VMH, KEGG or MetaCyc, so a group may be only a fragment of its pathway.

reaction | equation | compartment | EC | gene rule | PMID
Myo-inositol 1-phosphatase | H2O + 1D-myo-Inositol 1-phosphate -> Myo-Inositol + Phosphate | cytosol | - | k141_9_34 | -
UDP-N-acetylglucosamine 1-carboxyvinyltransferase | Phosphoenolpyruvate + UDP-N-acetyl-D-glucosamine -> Phosphate + UDP-N-acetyl-3-O-(1-carboxyvinyl)-D-glucosamine | cytosol | - | k141_32_99 | -
UDP-N-acetylglucosamine-N-acetylmuramyl-(pentapeptide)pyrophosphoryl-undecaprenol N-acetylglucosamine transferase | Undecaprenyl-diphospho-N-acetylmuramoyl-L-alanyl-gamma-D-glutamyl-L-lysyl-D-alanyl-D-alanine + UDP-N-acetyl-D-glucosamine <-> Undecaprenyl-diphospho-N-acetylmuramoyl-(N-acetylglucosamine)-L-alanyl-gamma-D-glutamyl-L-lysyl-D-alanyl-D-alanine + UDP + H+ | cytosol | - | k141_50_278 | -